# Phenylalanine, tyrosine and tryptophan biosynthesis - Klebsiella pneumoniae subsp. pneumoniae KPR0928
KEGG pathway kpq00400
Organism: Klebsiella pneumoniae subsp. pneumoniae KPR0928 (Prokaryotes > Bacteria > Enterobacteria > Klebsiella)
Projected from a reference pathway through KEGG orthologs, so not all of it need apply to this organism.
Class: Metabolism > Amino acid metabolism

Shikimate pathway, phosphoenolpyruvate + erythrose-4P => chorismate (module M00022, complete in this genome):
1. Phosphoenolpyruvate + D-Erythrose 4-phosphate => 2-Dehydro-3-deoxy-D-arabino-heptonate 7-phosphate. Phosphoenolpyruvate + D-Erythrose 4-phosphate + H2O <=> 2-Dehydro-3-deoxy-D-arabino-heptonate 7-phosphate + Orthophosphate (R01826, EC 2.5.1.54). Catalysed by 3-deoxy-7-phosphoheptulonate synthase: KPR0928_07885, KPR0928_15520, KPR0928_19515.
2. 2-Dehydro-3-deoxy-D-arabino-heptonate 7-phosphate => 3-Dehydroquinate. 2-Dehydro-3-deoxy-D-arabino-heptonate 7-phosphate <=> 3-Dehydroquinate + Orthophosphate (R03083, EC 4.2.3.4). Catalysed by 3-dehydroquinate synthase: aroB (KPR0928_23970).
3. 3-Dehydroquinate <=> 3-Dehydroshikimate. 3-Dehydroquinate <=> 3-Dehydroshikimate + H2O (R03084, EC 4.2.1.10). Catalysed by 3-dehydroquinate dehydratase I: KPR0928_04000; 3-dehydroquinate dehydratase II: KPR0928_23375.
4. 3-Dehydroshikimate <=> Shikimate. Shikimate + NADP+ <=> 3-Dehydroshikimate + NADPH + H+ (R02413, EC 1.1.1.25). Catalysed by shikimate dehydrogenase: KPR0928_01290, KPR0928_23575.
5. Shikimate => Shikimate 3-phosphate. ATP + Shikimate <=> ADP + Shikimate 3-phosphate (R02412, EC 2.7.1.71). Catalysed by shikimate kinase: KPR0928_05280, aroK (KPR0928_23975).
6. Shikimate 3-phosphate <=> 5-O-(1-Carboxyvinyl)-3-phosphoshikimate. Phosphoenolpyruvate + Shikimate 3-phosphate <=> Orthophosphate + 5-O-(1-Carboxyvinyl)-3-phosphoshikimate (R03460, EC 2.5.1.19). Catalysed by 3-phosphoshikimate 1-carboxyvinyltransferase: KPR0928_09005.
7. 5-O-(1-Carboxyvinyl)-3-phosphoshikimate => Chorismate. 5-O-(1-Carboxyvinyl)-3-phosphoshikimate <=> Chorismate + Orthophosphate (R01714, EC 4.2.3.5). Catalysed by chorismate synthase: KPR0928_18500.

Tryptophan biosynthesis, chorismate => tryptophan (module M00023, complete in this genome):
1. Chorismate => Anthranilate. Chorismate + Ammonia <=> Anthranilate + Pyruvate + H2O (R00985, EC 4.1.3.27). Catalysed by anthranilate synthase component I: KPR0928_10885; anthranilate synthase/phosphoribosyltransferase: KPR0928_10880. Alternatively: Chorismate + L-Glutamine <=> Anthranilate + Pyruvate + L-Glutamate (R00986, EC 4.1.3.27). Catalysed by anthranilate synthase component I: KPR0928_10885; anthranilate synthase/phosphoribosyltransferase: KPR0928_10880.
2. Anthranilate <=> N-(5-Phospho-D-ribosyl)anthranilate. N-(5-Phospho-D-ribosyl)anthranilate + Diphosphate <=> Anthranilate + 5-Phospho-alpha-D-ribose 1-diphosphate (R01073, EC 2.4.2.18). Catalysed by anthranilate synthase/phosphoribosyltransferase: KPR0928_10880.
3. N-(5-Phospho-D-ribosyl)anthranilate <=> 1-(2-Carboxyphenylamino)-1-deoxy-D-ribulose 5-phosphate (R03509, EC 5.3.1.24). Catalysed by indole-3-glycerol phosphate synthase / phosphoribosylanthranilate isomerase: KPR0928_10875.
4. 1-(2-Carboxyphenylamino)-1-deoxy-D-ribulose 5-phosphate <=> Indoleglycerol phosphate. 1-(2-Carboxyphenylamino)-1-deoxy-D-ribulose 5-phosphate <=> Indoleglycerol phosphate + CO2 + H2O (R03508, EC 4.1.1.48). Catalysed by indole-3-glycerol phosphate synthase / phosphoribosylanthranilate isomerase: KPR0928_10875.
5. Indoleglycerol phosphate <=> L-Tryptophan. L-Serine + Indoleglycerol phosphate <=> L-Tryptophan + D-Glyceraldehyde 3-phosphate + H2O (R02722, EC 4.2.1.20). Catalysed by tryptophan synthase alpha chain: KPR0928_10865; tryptophan synthase beta chain: KPR0928_10870.

Phenylalanine biosynthesis, chorismate => phenylpyruvate => phenylalanine (module M00024, complete in this genome):
1. Chorismate <=> Prephenate (R01715, EC 5.4.99.5). Catalysed by chorismate mutase / prephenate dehydratase: pheA (KPR0928_19500); chorismate mutase / prephenate dehydrogenase: tyrA (KPR0928_19510).
2. Prephenate => Phenylpyruvate. Prephenate <=> Phenylpyruvate + H2O + CO2 (R01373, EC 4.2.1.51, 4.2.1.91). Catalysed by cyclohexadienyl dehydratase: KPR0928_19675; chorismate mutase / prephenate dehydratase: pheA.
3. Phenylpyruvate <=> L-Phenylalanine. L-Phenylalanine + 2-Oxoglutarate <=> Phenylpyruvate + L-Glutamate (R00694, EC 2.6.1.1, 2.6.1.57, 2.6.1.9). Catalysed by aspartate aminotransferase: KPR0928_09100; histidinol-phosphate aminotransferase: KPR0928_17310; aromatic-amino-acid transaminase: KPR0928_01495, KPR0928_11725.

Tyrosine biosynthesis, chorismate => HPP => tyrosine (module M00025, complete in this genome):
1. Chorismate <=> Prephenate. Reaction R01715 (pheA, tyrA), as in step 1 of module M00024.
2. Prephenate <=> 3-(4-Hydroxyphenyl)pyruvate. Prephenate + NAD+ <=> 3-(4-Hydroxyphenyl)pyruvate + CO2 + NADH + H+ (R01728, EC 1.3.1.12). Catalysed by chorismate mutase / prephenate dehydrogenase: tyrA.
3. 3-(4-Hydroxyphenyl)pyruvate <=> L-Tyrosine. L-Tyrosine + 2-Oxoglutarate <=> 3-(4-Hydroxyphenyl)pyruvate + L-Glutamate (R00734, EC 2.6.1.1, 2.6.1.57, 2.6.1.9). Catalysed by aspartate aminotransferase: KPR0928_09100; histidinol-phosphate aminotransferase: KPR0928_17310; aromatic-amino-acid transaminase: KPR0928_01495, KPR0928_11725.

Further reactions:
Prephenate => L-Arogenate. Oxaloacetate + L-Arogenate <=> L-Aspartate + Prephenate (R01731, EC 2.6.1.57). Catalysed by aromatic-amino-acid transaminase: KPR0928_01495, KPR0928_11725.
L-Arogenate => L-Phenylalanine. L-Arogenate <=> L-Phenylalanine + H2O + CO2 (R00691, EC 4.2.1.51, 4.2.1.91). Catalysed by cyclohexadienyl dehydratase: KPR0928_19675; chorismate mutase / prephenate dehydratase: pheA.
3-Dehydroshikimate => 3,4-Dihydroxybenzoate. 3-Dehydroshikimate <=> 3,4-Dihydroxybenzoate + H2O (R01627, EC 4.2.1.118). Catalysed by 3-dehydroshikimate dehydratase: KPR0928_15340.
Shikimate <=> 3-Dehydroshikimate. Shikimate + PQQ <=> 3-Dehydroshikimate + PQQH2 (R02415, EC 1.1.5.8). Catalysed by quinate dehydrogenase (quinone): KPR0928_14450.
Indoleglycerol phosphate <=> Indole. Indoleglycerol phosphate <=> Indole + D-Glyceraldehyde 3-phosphate (R02340, EC 4.2.1.20). Catalysed by tryptophan synthase alpha chain: KPR0928_10865; tryptophan synthase beta chain: KPR0928_10870.
Indole => L-Tryptophan. L-Serine + Indole <=> L-Tryptophan + H2O (R00674, EC 4.2.1.20). Catalysed by tryptophan synthase alpha chain: KPR0928_10865; tryptophan synthase beta chain: KPR0928_10870.
Quinate <=> 3-Dehydroquinate. Quinate + PQQ <=> PQQH2 + 3-Dehydroquinate (R01873, EC 1.1.5.8). Catalysed by quinate dehydrogenase (quinone): KPR0928_14450.

Compounds on the reference map, across all species:
Phosphoenolpyruvate; L-Tryptophan; L-Phenylalanine; L-Tyrosine; Anthranilate; 5-Phospho-alpha-D-ribose 1-diphosphate; Phenylpyruvate; 3,4-Dihydroxybenzoate; Chorismate; Prephenate; D-Erythrose 4-phosphate; Quinate; D-Fructose 1,6-bisphosphate; L-Aspartate 4-semialdehyde; Indole; Shikimate; 3-Hydroxybenzoate; L-Arogenate; 3-Dehydroquinate; D-Fructose 1-phosphate; 3-(4-Hydroxyphenyl)pyruvate; 5-O-(1-Carboxyvinyl)-3-phosphoshikimate; 1-(2-Carboxyphenylamino)-1-deoxy-D-ribulose 5-phosphate; 3-Dehydroshikimate; Shikimate 3-phosphate; Indoleglycerol phosphate; N-(5-Phospho-D-ribosyl)anthranilate; 2-Dehydro-3-deoxy-D-arabino-heptonate 7-phosphate; 6-Deoxy-5-ketofructose 1-phosphate; 2-Amino-3,7-dideoxy-D-threo-hept-6-ulosonic acid; L-Homophenylalanine; 2-Oxo-4-phenylbutyric acid; 2-Benzylmalic acid; 3-Benzylmalic acid; (4R,5R)-4,5-Dihydroxycyclohexa-1(6),2-diene-1-carboxylate

Modules complete in this genome:
Shikimate pathway, phosphoenolpyruvate + erythrose-4P => chorismate (M00022)
Tryptophan biosynthesis, chorismate => tryptophan (M00023)
Phenylalanine biosynthesis, chorismate => phenylpyruvate => phenylalanine (M00024)
Tyrosine biosynthesis, chorismate => HPP => tyrosine (M00025)

Related pathways:
Glycolysis / Gluconeogenesis; Pentose phosphate pathway; Ubiquinone and other terpenoid-quinone biosynthesis; Tyrosine metabolism; Phenylalanine metabolism; Benzoate degradation; Tryptophan metabolism; Carbon fixation by Calvin cycle; Folate biosynthesis; Biosynthesis of siderophore group nonribosomal peptides
